Arginine and proline metabolism in Streptococcus agalactiae LMG 15092
Subsystem of AGORA2 Streptococcus agalactiae LMG 15092, a genome-scale metabolic model of Streptococcus agalactiae LMG 15092, version 2.01. It holds 18 reactions and 23 genes.

1. 1-Pyrroline-4-hydroxy-2-carboxylate aminohydrolase (decyclizing), EC 3.5.4.22
   1-Pyrroline-4-hydroxy-2-carboxylate + Water + proton <-> 2,5-Dioxopentanoate + Ammonium  (cytosol)
   Genes: SAG0088_RS116310
   MetaNetX MNXR93752

2. 5-deoxyadenosine nuclosidase
   5-Deoxyadenosine + Water -> 5-deoxyribose + Adenine  (cytosol)

3. Adenosylmethionine Decarboxylase, EC 4.1.1.50
   S-Adenosyl-L-methionine + proton -> S-Adenosylmethioninamine + Carbon dioxide  (cytosol)
   Rhea 15984; KEGG R00178; MetaNetX MNXR95455

4. L-Arginine:glycine amidinotransferase
   4-Aminobutanoate + L-arginine <-> 4-Guanidinobutanoate + Ornithine  (cytosol)
   Genes: SAG0088_RS111715 or SAG0088_RS118155 or SAG0088_RS116635

5. ornithine transaminase, EC 2.6.1.13
   2-Oxoglutarate + Ornithine -> L-Glutamate 5-semialdehyde + L-glutamate  (cytosol)
   MetaNetX MNXR32050

6. glutamate 5-kinase, EC 2.7.2.11
   ATP + L-glutamate -> ADP + L-Glutamate 5-phosphate  (cytosol)
   Genes: 1154821.3.586.peg
   MetaNetX MNXR32778

7. Arginine deiminase, EC 3.5.3.6
   L-arginine + Water -> L-citrulline + Ammonium  (cytosol)
   Genes: (WP_000194844.1 or SAG0088_RS121320) or (WP_000194844.1 or SAG0088_RS121320)
   MetaNetX MNXR81722

8. Carbamate kinase, EC 2.7.2.2
   ATP + Carbon dioxide + Ammonium <-> ADP + Carbamoyl phosphate + 2 proton  (cytosol)
   Genes: SAG0088_RS121045 or arcC or arcC or SAG0088_RS121335
   MetaNetX MNXR81878

9. N-acetylornithine carbamoyltransferase, EC 2.1.3.9
   N(2)-acetyl-L-ornithine + Carbamoyl phosphate -> N-Acetyl-L-citrulline + hydrogenphosphate  (cytosol)
   Genes: WP_001203829.1 or WP_000141857.1 or SAG0088_RS120045
   MetaNetX MNXR8742

10. Creatinine iminohydrolase
   creatinine + Water + proton <-> N-Methylhydantoin + Ammonium  (cytosol)
   Genes: SAG0088_RS116300

11. L-Erythro-4-Hydroxyglutamate:2-Oxoglutarate Aminotransferase, EC 2.6.1.1
   2-Oxoglutarate + erythro-4-hydroxy-L-glutamate(1-) -> 4-hydroxy-2-oxoglutarate(2-) + L-glutamate  (cytosol)
   Genes: QOR44_RS02875 or SAG0088_RS116905
   MetaNetX MNXR33771

12. 2-dehydro-3-deoxy-phosphogluconate aldolase, EC 4.1.2.14
   4-hydroxy-2-oxoglutarate(2-) <-> glyoxylate + Pyruvate  (cytosol)
   Genes: ((SAG0088_RS115375 or SAG0088_RS116535) and (SAG0088_RS115375 or SAG0088_RS116535)) or (SAG0088_RS115375 or SAG0088_RS116535)
   MetaNetX MNXR1487

13. gamma-glutamyl-gamma aminobutyric acid dehydrogenase, EC 1.2.1.-
   gamma-glutamyl-gamma-butyraldehyde + Water + Nicotinamide adenine dinucleotide phosphate <-> gamma-glutamyl-gamma aminobutyric acid + 2 proton + Nicotinamide adenine dinucleotide phosphate - reduced  (cytosol)
   Genes: WP_000542446.1 or SAG0088_RS117760
   MetaNetX MNXR2598

14. Gamma-glutamyl-gamma aminobutyric acid dehydrogenase, NAD, EC 1.2.1.-
   gamma-glutamyl-gamma-butyraldehyde + Water + Nicotinamide adenine dinucleotide <-> gamma-glutamyl-gamma aminobutyric acid + 2 proton + Nicotinamide adenine dinucleotide - reduced  (cytosol)
   Genes: SAG0088_RS117760 or WP_000542446.1
   MetaNetX MNXR85589

15. methylthioadenosine nucleosidase, EC 3.2.2.16
   5-Methylthioadenosine + Water -> 5-Methylthio-D-ribose + Adenine  (cytosol)
   Genes: SAG0088_RS118895 and SAG0088_RS118895
   MetaNetX MNXR3638

16. L-ProlineNADP+ 5-oxidoreductase, EC 1.5.1.2
   Nicotinamide adenine dinucleotide phosphate + L-proline <-> 1-Pyrroline-5-carboxylate + 2 proton + Nicotinamide adenine dinucleotide phosphate - reduced  (cytosol)
   Genes: WP_001865901.1 or SAG0088_RS115920
   MetaNetX MNXR7299

17. L-ProlineNAD+ 5-Oxidoreductase, EC 1.5.1.2, 1.5.99.8
   Nicotinamide adenine dinucleotide + L-proline -> 1-Pyrroline-5-carboxylate + 2 proton + Nicotinamide adenine dinucleotide - reduced  (cytosol)
   Genes: WP_001865901.1 or SAG0088_RS115920
   Rhea 14108; KEGG R01248; MetaNetX MNXR102303

18. Succinylarginine dihydrolase, EC 2.6.1.69
   2 Water + 2 proton + N2-Succinyl-L-arginine -> Carbon dioxide + 2 Ammonium + N2-Succinyl-L-ornithine  (cytosol)
   Genes: WP_000194844.1 or SAG0088_RS121320
   MetaNetX MNXR84149